Path2Models BMID000000140506: Citrate cycle (TCA cycle)
Organism: Nakamurella multipartita (strain ATCC 700099 / DSM 44233 / JCM 9543 / Y-104)
26 reactions and 61 genes.
The model assigns no subsystems; reactions are grouped by the KEGG pathway of their KEGG reaction, so a group may be only a fragment of its pathway. Arrows are two-way because the pipeline did not curate directions.

1. oxalosuccinate carboxy-lyase (2-oxoglutarate-forming), EC 1.1.1.41, 1.1.1.42, 4.1.1.-
   H(+) + oxalatosuccinate(3-) <-> CO(2) + 2-oxoglutarate  (intracellular)
   Genes: Namu_1281 or MetaCyc_GHQL_1299_MONOMER
   KEGG R00268

2. 2-oxoglutarate:ferredoxin oxidoreductase (decarboxylating), EC 1.2.7.3
   2 H(+) + CO(2) + 2 reduced ferredoxin + succinyl-CoA(5-) <-> CoA + 2 oxidized ferredoxin + 2-oxoglutarate  (intracellular)
   Genes: Namu_5377 or Namu_5378 or Namu_0113 or Namu_1360 or Namu_1864 or Namu_1865 or Namu_4108
   KEGG R01197

3. Isocitrate:NAD+ oxidoreductase (decarboxylating), EC 1.1.1.286, 1.1.1.41
   NAD(+) + isocitrate(3-) <-> NADH(2-) + CO(2) + 2-oxoglutarate  (intracellular)
   Genes: Namu_1281
   KEGG R00709

4. R00621, EC 1.2.4.2
   2 H(+) + 2-oxoglutarate + Thiamine diphosphate <-> CO(2) + 3-Carboxy-1-hydroxypropyl-ThPP  (intracellular)
   Genes: Namu_0113 or Namu_1360 or Namu_1864 or Namu_1865 or Namu_4108 or Namu_5377 or Namu_5378
   KEGG R00621

5. R03316, EC 1.2.4.2
   [Dihydrolipoyllysine-residue succinyltransferase] S-succinyldihydrolipoyllysine + Thiamine diphosphate <-> 3-Carboxy-1-hydroxypropyl-ThPP + Enzyme N6-(lipoyl)lysine  (intracellular)
   Genes: Namu_0113 or Namu_1360 or Namu_1864 or Namu_1865 or Namu_4108 or Namu_5377 or Namu_5378
   KEGG R03316

6. R03270, EC 1.2.4.1
   H(+) + [Dihydrolipoyllysine-residue acetyltransferase] S-acetyldihydrolipoyllysine + Thiamine diphosphate <-> 2-Hydroxyethyl-ThPP + Enzyme N6-(lipoyl)lysine  (intracellular)
   Genes: Namu_1088 or Namu_1089 or Namu_2054 or Namu_3433 or Namu_3434 or Namu_4110 or Namu_5310 or Namu_5311 or Namu_0113 or Namu_1087 or Namu_1360 or Namu_1865 or Namu_2115 or Namu_3320 or Namu_4108 or Namu_5309
   KEGG R03270

7. pyruvate:thiamin diphosphate acetaldehydetransferase (decarboxylating), EC 1.2.4.1, 2.2.1.6, 4.1.1.1
   H(+) + H(+) + pyruvate + Thiamine diphosphate <-> CO(2) + 2-Hydroxyethyl-ThPP  (intracellular)
   Genes: Namu_1088 or Namu_1089 or Namu_2054 or Namu_3433 or Namu_3434 or Namu_4110 or Namu_5310 or Namu_5311 or Namu_1466 or Namu_1467 or Namu_2951 or Namu_0113 or Namu_1087 or Namu_1360 or Namu_1865 or Namu_2115 or Namu_3320 or Namu_4108 or Namu_5309 or MetaCyc_GHQL_2082_MONOMER or MetaCyc_GHQL_5435_MONOMER or MetaCyc_GHQL_1108_MONOMER or MetaCyc_GHQL_2144_MONOMER or MetaCyc_GHQL_3348_MONOMER or MetaCyc_GHQL_3462_MONOMER or MetaCyc_GHQL_5352_MONOMER
   KEGG R00014

8. GTP:oxaloacetate carboxy-lyase (adding GTP;phosphoenolpyruvate-forming), EC 4.1.1.32
   H(+) + oxaloacetate + GTP <-> CO(2) + GDP(2-) + phosphoenolpyruvate  (intracellular)
   Genes: Namu_5314 or Namu_4447 or MetaCyc_GHQL_5355_MONOMER
   KEGG R00431

9. ITP:oxaloacetate carboxy-lyase (adding ITP; phosphoenolpyruvate-forming), EC 4.1.1.32, 4.1.1.49
   H(+) + CO(2) + phosphoenolpyruvate + IDP <-> ITP(3-) + oxaloacetate  (intracellular)
   Genes: Namu_5314 or Namu_4447
   KEGG R00726

10. Succinate:CoA ligase (IDP-forming), EC 6.2.1.4
   H(+) + phosphate + IDP + succinyl-CoA(5-) <-> CoA + succinate(2-) + ITP(3-)  (intracellular)
   Genes: Namu_1265 or Namu_1266
   KEGG R00727

11. Succinate:CoA ligase (ADP-forming), EC 6.2.1.4, 6.2.1.5
   ADP + phosphate + succinyl-CoA(5-) <-> CoA + succinate(2-) + ATP  (intracellular)
   Genes: Namu_1265 or Namu_1266
   KEGG R00405

12. Succinate:CoA ligase (GDP-forming), EC 6.2.1.4
   H(+) + CoA + succinate(2-) + GTP <-> GDP(2-) + phosphate + succinyl-CoA(5-)  (intracellular)
   Genes: Namu_1265 or Namu_1266
   KEGG R00432

13. succinyl-CoA:enzyme N6-(dihydrolipoyl)lysine S-succinyltransferase, EC 2.3.1.61
   dihydrolipoylprotein + succinyl-CoA(5-) <-> CoA + [Dihydrolipoyllysine-residue succinyltransferase] S-succinyldihydrolipoyllysine  (intracellular)
   Genes: Namu_1864 or Namu_0113 or Namu_1360 or Namu_1865 or Namu_4108 or Namu_5377 or Namu_5378
   KEGG R02570

14. Succinate:ubiquinone oxidoreductase, EC 1.3.5.1
   succinate(2-) + Ubiquinone <-> Ubiquinol + fumarate(2-)  (intracellular)
   Genes: Namu_1308 or Namu_1309 or Namu_1310 or Namu_1311 or Namu_4026 or Namu_4027
   KEGG R02164

15. (S)-malate hydro-lyase (fumarate-forming), EC 4.2.1.2
   H2O + fumarate(2-) <-> (S)-malate  (intracellular)
   Genes: Namu_4397 or MetaCyc_GHQL_4431_MONOMER
   KEGG R01082

16. (S)-malate:NAD+ oxidoreductase, EC 1.1.1.299, 1.1.1.37, 1.1.1.38
   H(+) + NADH(2-) + oxaloacetate <-> NAD(+) + (S)-malate  (intracellular)
   Genes: Namu_2256 or Namu_2341
   KEGG R00342

17. enzyme N6-(dihydrolipoyl)lysine:NAD+ oxidoreductase, EC 1.8.1.4
   H(+) + NADH(2-) + Enzyme N6-(lipoyl)lysine <-> dihydrolipoylprotein + NAD(+)  (intracellular)
   Genes: Namu_0113 or Namu_1360 or Namu_1865 or Namu_4108 or Namu_1864 or Namu_5377 or Namu_5378 or Namu_2114 or Namu_1087 or Namu_1088 or Namu_1089 or Namu_2054 or Namu_2115 or Namu_3320 or Namu_3433 or Namu_3434 or Namu_4110 or Namu_5309 or Namu_5310 or Namu_5311
   KEGG R07618

18. acetyl-CoA:enzyme N6-(dihydrolipoyl)lysine S-acetyltransferase, EC 2.3.1.12
   dihydrolipoylprotein + acetyl-CoA(4-) <-> CoA + [Dihydrolipoyllysine-residue acetyltransferase] S-acetyldihydrolipoyllysine  (intracellular)
   Genes: Namu_1087 or Namu_2115 or Namu_3320 or Namu_5309 or Namu_0113 or Namu_1088 or Namu_1089 or Namu_1360 or Namu_1865 or Namu_2054 or Namu_3433 or Namu_3434 or Namu_4108 or Namu_4110 or Namu_5310 or Namu_5311
   KEGG R02569

19. acetyl-CoA:oxaloacetate C-acetyltransferase (thioester-hydrolysing), EC 2.3.3.1, 2.3.3.3, 4.1.3.7
   H2O + acetyl-CoA(4-) + oxaloacetate <-> H(+) + CoA + citrate  (intracellular)
   Genes: Namu_0045 or Namu_4703 or Namu_4708 or Namu_1039 or MetaCyc_GHQL_47_MONOMER or MetaCyc_GHQL_4741_MONOMER or MetaCyc_GHQL_4746_MONOMER
   KEGG R00351

20. citrate hydro-lyase (cis-aconitate-forming), EC 4.2.1.3, 4.2.1.4
   H2O + cis-aconitate(3-) <-> citrate  (intracellular)
   Genes: Namu_2293 or Namu_3640 or MetaCyc_GHQL_2323_MONOMER or MetaCyc_GHQL_3669_MONOMER
   KEGG R01325

21. acetyl-CoA:oxaloacetate C-acetyltransferase [(pro-S)-carboxymethyl-forming, ADP-phosphorylating], EC 2.3.3.8, 4.1.3.6
   CoA + citrate + ATP <-> acetyl-CoA(4-) + oxaloacetate + ADP + phosphate  (intracellular)
   Genes: Namu_0045 or Namu_4703 or Namu_4708 or Namu_1039
   KEGG R00352

22. pyruvate:ferredoxin 2-oxidoreductase (CoA-acetylating), EC 1.2.7.-, 1.2.7.1
   H(+) + CO(2) + reduced ferredoxin + acetyl-CoA(4-) <-> CoA + oxidized ferredoxin + pyruvate  (intracellular)
   Genes: Namu_0113 or Namu_1087 or Namu_1088 or Namu_1089 or Namu_1360 or Namu_1865 or Namu_2054 or Namu_2115 or Namu_3208 or Namu_3320 or Namu_3433 or Namu_3434 or Namu_4108 or Namu_4110 or Namu_5309 or Namu_5310 or Namu_5311
   KEGG R01196

23. Pyruvate:carbon-dioxide ligase (ADP-forming), EC 6.4.1.1
   pyruvate + ATP + bicarbonate <-> H(+) + oxaloacetate + ADP + phosphate  (intracellular)
   Genes: Namu_1877 or MetaCyc_GHQL_1904_MONOMER
   KEGG R00344

24. ATP:oxaloacetate carboxy-lyase (transphosphorylating;phosphoenolpyruvate-forming), EC 4.1.1.49
   CO(2) + ADP + phosphoenolpyruvate <-> ATP + oxaloacetate  (intracellular)
   Genes: Namu_4447 or Namu_5314
   KEGG R00341

25. Isocitrate:NADP+ oxidoreductase, EC 1.1.1.42
   H(+) + oxalatosuccinate(3-) + NADPH <-> NADP(+) + isocitrate(3-)  (intracellular)
   Genes: Namu_1281
   KEGG R01899

26. isocitrate hydro-lyase (cis-aconitate-forming), EC 4.2.1.3
   H2O + cis-aconitate(3-) <-> isocitrate(3-)  (intracellular)
   Genes: Namu_2293 or Namu_3640
   KEGG R01900